A KEGG organism pathway
Organism: Paenibacillus peoriae (Prokaryotes > Bacteria > Bacilli > Paenibacillus)
Projected from a reference pathway through KEGG orthologs, so not all of it need apply to this organism.

[Reaction sequence 1]
(1) Acetyl-[acyl-carrier protein] + Malonyl-[acyl-carrier protein] => Acetoacetyl-[acp]. Acetyl-[acyl-carrier protein] + Malonyl-[acyl-carrier protein] <=> Acetoacetyl-[acp] + CO2 + Acyl-carrier protein (R04355, EC 2.3.1.179). Catalysed by 3-oxoacyl-[acyl-carrier-protein] synthase II: ABE82_00410, ABE82_09285, ABE82_09860.
(2) Acetoacetyl-[acp] => (3R)-3-Hydroxybutanoyl-[acyl-carrier protein]. (3R)-3-Hydroxybutanoyl-[acyl-carrier protein] + NADP+ <=> Acetoacetyl-[acp] + NADPH + H+ (R04533, EC 1.1.1.100). Catalysed by 3-oxoacyl-[acyl-carrier protein] reductase: ABE82_09850, ABE82_10480, ABE82_11225, ABE82_12375, ABE82_13790, fabG (ABE82_20565), ABE82_25105, ABE82_25145.
(3) (3R)-3-Hydroxybutanoyl-[acyl-carrier protein] => But-2-enoyl-[acyl-carrier protein]. (3R)-3-Hydroxybutanoyl-[acyl-carrier protein] <=> But-2-enoyl-[acyl-carrier protein] + H2O (R04428, EC 4.2.1.59). Catalysed by 3-hydroxyacyl-[acyl-carrier-protein] dehydratase: ABE82_00415, ABE82_23340.
(4) But-2-enoyl-[acyl-carrier protein] => Butyryl-[acp]. Butyryl-[acp] + NAD+ <=> But-2-enoyl-[acyl-carrier protein] + NADH + H+ (R04429, EC 1.3.1.9). Catalysed by enoyl-[acyl-carrier protein] reductase I: ABE82_00390; enoyl-[acyl-carrier protein] reductase / trans-2-enoyl-CoA reductase (NAD+): ABE82_08820, ABE82_18515; enoyl-[acyl-carrier protein] reductase II: ABE82_13625, ABE82_19725. Alternatively: Butyryl-[acp] + NADP+ <=> But-2-enoyl-[acyl-carrier protein] + NADPH + H+ (R04430, EC 1.3.1.10). Catalysed by enoyl-[acyl-carrier protein] reductase I: ABE82_00390.
(5) Butyryl-[acp] + Malonyl-[acyl-carrier protein] => 3-Oxohexanoyl-[acp]. Butyryl-[acp] + Malonyl-[acyl-carrier protein] <=> 3-Oxohexanoyl-[acp] + CO2 + Acyl-carrier protein (R04952, EC 2.3.1.179). Catalysed by 3-oxoacyl-[acyl-carrier-protein] synthase II: ABE82_00410, ABE82_09285, ABE82_09860.
(6) 3-Oxohexanoyl-[acp] => (3R)-3-Hydroxyhexanoyl-[acyl-carrier protein]. (3R)-3-Hydroxyhexanoyl-[acyl-carrier protein] + NADP+ <=> 3-Oxohexanoyl-[acp] + NADPH + H+ (R04953, EC 1.1.1.100). Catalysed by 3-oxoacyl-[acyl-carrier protein] reductase: ABE82_09850, ABE82_10480, ABE82_11225, ABE82_12375, ABE82_13790, fabG, ABE82_25105, ABE82_25145.
(7) (3R)-3-Hydroxyhexanoyl-[acyl-carrier protein] => trans-Hex-2-enoyl-[acp]. (3R)-3-Hydroxyhexanoyl-[acyl-carrier protein] <=> trans-Hex-2-enoyl-[acp] + H2O (R04954, EC 4.2.1.59). Catalysed by 3-hydroxyacyl-[acyl-carrier-protein] dehydratase: ABE82_00415, ABE82_23340.
(8) trans-Hex-2-enoyl-[acp] => Hexanoyl-[acp]. Hexanoyl-[acp] + NAD+ <=> trans-Hex-2-enoyl-[acp] + NADH + H+ (R04955, EC 1.3.1.9). Catalysed by enoyl-[acyl-carrier protein] reductase I: ABE82_00390; enoyl-[acyl-carrier protein] reductase / trans-2-enoyl-CoA reductase (NAD+): ABE82_08820, ABE82_18515; enoyl-[acyl-carrier protein] reductase II: ABE82_13625, ABE82_19725. Alternatively: Hexanoyl-[acp] + NADP+ <=> trans-Hex-2-enoyl-[acp] + NADPH + H+ (R04956, EC 1.3.1.10). Catalysed by enoyl-[acyl-carrier protein] reductase I: ABE82_00390.
(9) Hexanoyl-[acp] + Malonyl-[acyl-carrier protein] => 3-Oxooctanoyl-[acp]. Hexanoyl-[acp] + Malonyl-[acyl-carrier protein] <=> 3-Oxooctanoyl-[acp] + CO2 + Acyl-carrier protein (R04957, EC 2.3.1.179). Catalysed by 3-oxoacyl-[acyl-carrier-protein] synthase II: ABE82_00410, ABE82_09285, ABE82_09860.
(10) 3-Oxooctanoyl-[acp] => (3R)-3-Hydroxyoctanoyl-[acyl-carrier protein]. (3R)-3-Hydroxyoctanoyl-[acyl-carrier protein] + NADP+ <=> 3-Oxooctanoyl-[acp] + NADPH + H+ (R04536, EC 1.1.1.100). Catalysed by 3-oxoacyl-[acyl-carrier protein] reductase: ABE82_09850, ABE82_10480, ABE82_11225, ABE82_12375, ABE82_13790, fabG, ABE82_25105, ABE82_25145.
(11) (3R)-3-Hydroxyoctanoyl-[acyl-carrier protein] => trans-Oct-2-enoyl-[acp]. (3R)-3-Hydroxyoctanoyl-[acyl-carrier protein] <=> trans-Oct-2-enoyl-[acp] + H2O (R04537, EC 4.2.1.59). Catalysed by 3-hydroxyacyl-[acyl-carrier-protein] dehydratase: ABE82_00415, ABE82_23340.
(12) trans-Oct-2-enoyl-[acp] => Octanoyl-[acp]. Octanoyl-[acp] + NAD+ <=> trans-Oct-2-enoyl-[acp] + NADH + H+ (R04958, EC 1.3.1.9). Catalysed by enoyl-[acyl-carrier protein] reductase I: ABE82_00390; enoyl-[acyl-carrier protein] reductase / trans-2-enoyl-CoA reductase (NAD+): ABE82_08820, ABE82_18515; enoyl-[acyl-carrier protein] reductase II: ABE82_13625, ABE82_19725. Alternatively: Octanoyl-[acp] + NADP+ <=> trans-Oct-2-enoyl-[acp] + NADPH + H+ (R04959, EC 1.3.1.10). Catalysed by enoyl-[acyl-carrier protein] reductase I: ABE82_00390.
(13) Octanoyl-[acp] + Malonyl-[acyl-carrier protein] => 3-Oxodecanoyl-[acp]. Octanoyl-[acp] + Malonyl-[acyl-carrier protein] <=> 3-Oxodecanoyl-[acp] + CO2 + Acyl-carrier protein (R04960, EC 2.3.1.179). Catalysed by 3-oxoacyl-[acyl-carrier-protein] synthase II: ABE82_00410, ABE82_09285, ABE82_09860.
(14) 3-Oxodecanoyl-[acp] => (3R)-3-Hydroxydecanoyl-[acyl-carrier protein]. (3R)-3-Hydroxydecanoyl-[acyl-carrier protein] + NADP+ <=> 3-Oxodecanoyl-[acp] + NADPH (R04534, EC 1.1.1.100). Catalysed by 3-oxoacyl-[acyl-carrier protein] reductase: ABE82_09850, ABE82_10480, ABE82_11225, ABE82_12375, ABE82_13790, fabG, ABE82_25105, ABE82_25145.
(15) (3R)-3-Hydroxydecanoyl-[acyl-carrier protein] => trans-Dec-2-enoyl-[acp]. (3R)-3-Hydroxydecanoyl-[acyl-carrier protein] <=> trans-Dec-2-enoyl-[acp] + H2O (R04535, EC 4.2.1.59). Catalysed by 3-hydroxyacyl-[acyl-carrier-protein] dehydratase: ABE82_00415, ABE82_23340.
(16) trans-Dec-2-enoyl-[acp] => Decanoyl-[acp]. Decanoyl-[acp] + NAD+ <=> trans-Dec-2-enoyl-[acp] + NADH + H+ (R04961, EC 1.3.1.9). Catalysed by enoyl-[acyl-carrier protein] reductase I: ABE82_00390; enoyl-[acyl-carrier protein] reductase / trans-2-enoyl-CoA reductase (NAD+): ABE82_08820, ABE82_18515; enoyl-[acyl-carrier protein] reductase II: ABE82_13625, ABE82_19725. Alternatively: Decanoyl-[acp] + NADP+ <=> trans-Dec-2-enoyl-[acp] + NADPH + H+ (R04962, EC 1.3.1.10). Catalysed by enoyl-[acyl-carrier protein] reductase I: ABE82_00390.
(17) Decanoyl-[acp] + Malonyl-[acyl-carrier protein] => 3-Oxododecanoyl-[acp]. Decanoyl-[acp] + Malonyl-[acyl-carrier protein] <=> 3-Oxododecanoyl-[acp] + CO2 + Acyl-carrier protein (R04963, EC 2.3.1.179). Catalysed by 3-oxoacyl-[acyl-carrier-protein] synthase II: ABE82_00410, ABE82_09285, ABE82_09860.
(18) 3-Oxododecanoyl-[acp] => (3R)-3-Hydroxydodecanoyl-[acyl-carrier protein]. (3R)-3-Hydroxydodecanoyl-[acyl-carrier protein] + NADP+ <=> 3-Oxododecanoyl-[acp] + NADPH + H+ (R04964, EC 1.1.1.100). Catalysed by 3-oxoacyl-[acyl-carrier protein] reductase: ABE82_09850, ABE82_10480, ABE82_11225, ABE82_12375, ABE82_13790, fabG, ABE82_25105, ABE82_25145.
(19) (3R)-3-Hydroxydodecanoyl-[acyl-carrier protein] => trans-Dodec-2-enoyl-[acp]. (3R)-3-Hydroxydodecanoyl-[acyl-carrier protein] <=> trans-Dodec-2-enoyl-[acp] + H2O (R04965, EC 4.2.1.59). Catalysed by 3-hydroxyacyl-[acyl-carrier-protein] dehydratase: ABE82_00415, ABE82_23340.
(20) trans-Dodec-2-enoyl-[acp] => Dodecanoyl-[acyl-carrier protein]. Dodecanoyl-[acyl-carrier protein] + NAD+ <=> trans-Dodec-2-enoyl-[acp] + NADH + H+ (R04724, EC 1.3.1.9). Catalysed by enoyl-[acyl-carrier protein] reductase I: ABE82_00390; enoyl-[acyl-carrier protein] reductase / trans-2-enoyl-CoA reductase (NAD+): ABE82_08820, ABE82_18515; enoyl-[acyl-carrier protein] reductase II: ABE82_13625, ABE82_19725. Alternatively: Dodecanoyl-[acyl-carrier protein] + NADP+ <=> trans-Dodec-2-enoyl-[acp] + NADPH + H+ (R04725, EC 1.3.1.10). Catalysed by enoyl-[acyl-carrier protein] reductase I: ABE82_00390.
(21) Dodecanoyl-[acyl-carrier protein] + Malonyl-[acyl-carrier protein] => 3-Oxotetradecanoyl-[acp]. Dodecanoyl-[acyl-carrier protein] + Malonyl-[acyl-carrier protein] <=> 3-Oxotetradecanoyl-[acp] + CO2 + Acyl-carrier protein (R04726, EC 2.3.1.179). Catalysed by 3-oxoacyl-[acyl-carrier-protein] synthase II: ABE82_00410, ABE82_09285, ABE82_09860.
(22) 3-Oxotetradecanoyl-[acp] => (3R)-3-Hydroxytetradecanoyl-[acyl-carrier protein]. (3R)-3-Hydroxytetradecanoyl-[acyl-carrier protein] + NADP+ <=> 3-Oxotetradecanoyl-[acp] + NADPH + H+ (R04566, EC 1.1.1.100). Catalysed by 3-oxoacyl-[acyl-carrier protein] reductase: ABE82_09850, ABE82_10480, ABE82_11225, ABE82_12375, ABE82_13790, fabG, ABE82_25105, ABE82_25145.
(23) (3R)-3-Hydroxytetradecanoyl-[acyl-carrier protein] => trans-Tetradec-2-enoyl-[acp]. (3R)-3-Hydroxytetradecanoyl-[acyl-carrier protein] <=> trans-Tetradec-2-enoyl-[acp] + H2O (R04568, EC 4.2.1.59). Catalysed by 3-hydroxyacyl-[acyl-carrier-protein] dehydratase: ABE82_00415, ABE82_23340.
(24) trans-Tetradec-2-enoyl-[acp] => Tetradecanoyl-[acp]. Tetradecanoyl-[acp] + NAD+ <=> trans-Tetradec-2-enoyl-[acp] + NADH + H+ (R04966, EC 1.3.1.9). Catalysed by enoyl-[acyl-carrier protein] reductase I: ABE82_00390; enoyl-[acyl-carrier protein] reductase / trans-2-enoyl-CoA reductase (NAD+): ABE82_08820, ABE82_18515; enoyl-[acyl-carrier protein] reductase II: ABE82_13625, ABE82_19725. Alternatively: Tetradecanoyl-[acp] + NADP+ <=> trans-Tetradec-2-enoyl-[acp] + NADPH + H+ (R04967, EC 1.3.1.10). Catalysed by enoyl-[acyl-carrier protein] reductase I: ABE82_00390.
(25) Tetradecanoyl-[acp] + Malonyl-[acyl-carrier protein] => 3-Oxohexadecanoyl-[acp]. Tetradecanoyl-[acp] + Malonyl-[acyl-carrier protein] <=> 3-Oxohexadecanoyl-[acp] + CO2 + Acyl-carrier protein (R04968, EC 2.3.1.179). Catalysed by 3-oxoacyl-[acyl-carrier-protein] synthase II: ABE82_00410, ABE82_09285, ABE82_09860.
(26) 3-Oxohexadecanoyl-[acp] => (3R)-3-Hydroxypalmitoyl-[acyl-carrier protein]. (3R)-3-Hydroxypalmitoyl-[acyl-carrier protein] + NADP+ <=> 3-Oxohexadecanoyl-[acp] + NADPH + H+ (R04543, EC 1.1.1.100). Catalysed by 3-oxoacyl-[acyl-carrier protein] reductase: ABE82_09850, ABE82_10480, ABE82_11225, ABE82_12375, ABE82_13790, fabG, ABE82_25105, ABE82_25145.
(27) (3R)-3-Hydroxypalmitoyl-[acyl-carrier protein] => trans-Hexadec-2-enoyl-[acp]. (3R)-3-Hydroxypalmitoyl-[acyl-carrier protein] <=> trans-Hexadec-2-enoyl-[acp] + H2O (R04544, EC 4.2.1.59). Catalysed by 3-hydroxyacyl-[acyl-carrier-protein] dehydratase: ABE82_00415, ABE82_23340.
(28) trans-Hexadec-2-enoyl-[acp] => Hexadecanoyl-[acp]. Hexadecanoyl-[acp] + NAD+ <=> trans-Hexadec-2-enoyl-[acp] + NADH + H+ (R04969, EC 1.3.1.9). Catalysed by enoyl-[acyl-carrier protein] reductase I: ABE82_00390; enoyl-[acyl-carrier protein] reductase / trans-2-enoyl-CoA reductase (NAD+): ABE82_08820, ABE82_18515; enoyl-[acyl-carrier protein] reductase II: ABE82_13625, ABE82_19725. Alternatively: Hexadecanoyl-[acp] + NADP+ <=> trans-Hexadec-2-enoyl-[acp] + NADPH + H+ (R04970, EC 1.3.1.10). Catalysed by enoyl-[acyl-carrier protein] reductase I: ABE82_00390.

[Reaction sequence 2 (genes listed for only part of it)]
(1) Acetyl-CoA => Malonyl-CoA. ATP + Acetyl-CoA + HCO3- <=> ADP + Orthophosphate + Malonyl-CoA (R00742, EC 6.4.1.2). Catalysed by acetyl-CoA carboxylase, biotin carboxylase subunit: ABE82_15515; acetyl-CoA carboxylase carboxyl transferase subunit alpha: ABE82_08385; acetyl-CoA carboxylase carboxyl transferase subunit beta: ABE82_08380; acetyl-CoA carboxylase biotin carboxyl carrier protein: ABE82_15520.
(2) Malonyl-CoA => Malonyl-[acyl-carrier protein]. Malonyl-CoA + Acyl-carrier protein <=> CoA + Malonyl-[acyl-carrier protein] (R01626, EC 2.3.1.39). Catalysed by [acyl-carrier-protein] S-malonyltransferase: ABE82_05820, ABE82_09845, ABE82_12400.
(3) From the substrate of step 1: Acetyl-CoA => Acetyl-[acyl-carrier protein]. Reaction R01624. No gene is listed for this step.
(4) Acetyl-[acyl-carrier protein] + Malonyl-[acyl-carrier protein] => Acetoacetyl-[acp]. Reaction R04355 (ABE82_00410, ABE82_09285, ABE82_09860), as in step 1 of reaction sequence 1.
- Alternative to steps 3-4: Acetyl-CoA + Malonyl-[acyl-carrier protein] => Acetoacetyl-[acp]. Acetyl-CoA + Malonyl-[acyl-carrier protein] <=> Acetoacetyl-[acp] + CoA + CO2 (R10707, EC 2.3.1.180). Catalysed by 3-oxoacyl-[acyl-carrier-protein] synthase III: ABE82_02415, ABE82_03900, ABE82_09840, ABE82_16465.

[Further reactions]
- 3-Oxohexanoyl-CoA <=> Butanoyl-CoA + Acetyl-CoA. Acetyl-CoA + Butanoyl-CoA <=> CoA + 3-Oxohexanoyl-CoA (R01177, EC 2.3.1.9). Catalysed by acetyl-CoA C-acetyltransferase: ABE82_06175.
- Acetoacetyl-CoA <=> Acetyl-CoA. 2 Acetyl-CoA <=> CoA + Acetoacetyl-CoA (R00238, EC 2.3.1.9). Catalysed by acetyl-CoA C-acetyltransferase: ABE82_06175.
- Hexadecanoic acid => Palmitoyl-CoA. ATP + Hexadecanoic acid + CoA <=> AMP + Palmitoyl-CoA + Diphosphate (R01280, EC 6.2.1.3). Catalysed by long-chain-fatty-acid---CoA ligase: ABE82_00395.
- Hexadecanoyl-[acp] => 3-Oxostearoyl-[acp]. Hexadecanoyl-[acp] + Malonyl-[acyl-carrier protein] <=> 3-Oxostearoyl-[acp] + Acyl-carrier protein + CO2 (R07762, EC 2.3.1.179). Catalysed by 3-oxoacyl-[acyl-carrier-protein] synthase II: ABE82_00410, ABE82_09285, ABE82_09860.
- 3-Oxostearoyl-[acp] => (3R)-3-Hydroxyoctadecanoyl-[acyl-carrier protein]. 3-Oxostearoyl-[acp] + NADPH + H+ <=> (3R)-3-Hydroxyoctadecanoyl-[acyl-carrier protein] + NADP+ (R07763, EC 1.1.1.100). Catalysed by 3-oxoacyl-[acyl-carrier protein] reductase: ABE82_09850, ABE82_10480, ABE82_11225, ABE82_12375, ABE82_13790, fabG, ABE82_25105, ABE82_25145.
- (3R)-3-Hydroxyoctadecanoyl-[acyl-carrier protein] => (2E)-Octadecenoyl-[acp]. (3R)-3-Hydroxyoctadecanoyl-[acyl-carrier protein] <=> (2E)-Octadecenoyl-[acp] + H2O (R07764, EC 2.3.1.-, 4.2.1.-). Catalysed by 3-hydroxyacyl-[acyl-carrier-protein] dehydratase: ABE82_00415, ABE82_23340.
- (2E)-Octadecenoyl-[acp] => Octadecanoyl-[acyl-carrier protein]. (2E)-Octadecenoyl-[acp] + NADH + H+ <=> Octadecanoyl-[acyl-carrier protein] + NAD+ (R07765, EC 1.3.1.9). Catalysed by enoyl-[acyl-carrier protein] reductase I: ABE82_00390; enoyl-[acyl-carrier protein] reductase II: ABE82_13625, ABE82_19725.

Name of this pathway: Fatty acid metabolism - Paenibacillus peoriae
KEGG pathway ppeo01212
Class: Pathway map

[Modules complete in this genome]
- beta-Oxidation, acyl-CoA synthesis (M00086)
- Fatty acid biosynthesis, initiation (M00082)
- Fatty acid biosynthesis, elongation (M00083)
